Cardiolipin Biosynthesis CL(18:1(11Z)/18:1(9Z)/22:6(4Z,7Z,10Z,13Z,16Z,19Z)/16:1(9Z)) (SMP0078861, PW079877)

Organism: Bos taurus
Category: Metabolite Pathway / Metabolic
Propagated by homology from SMP0028663

Description:
Cardiolipin (CL) is an important component of the inner mitochondrial membrane where it constitutes about 20% of the total lipid composition. It is essential for the optimal function of numerous enzymes that are involved in mitochondrial energy metabolism. (Wikipedia) Cardiolipin biosynthesis occurs mainly in the mitochondria, but there also exists an alternative synthesis route for CDP-diacylglycerol that takes place in the endoplasmic reticulum. This second route may supplement this pathway. All membrane-localized enzymes are coloured dark green in the image. First, dihydroxyacetone phosphate (or glycerone phosphate) from glycolysis is used by the cytosolic enzyme glycerol-3-phosphate dehydrogenase [NAD(+)] to synthesize sn-glycerol 3-phosphate. Second, the mitochondrial outer membrane enzyme glycerol-3-phosphate acyltransferase esterifies an acyl-group to the sn-1 position of sn-glycerol 3-phosphate to form 1-acyl-sn-glycerol 3-phosphate (lysophosphatidic acid or LPA). Third, the enzyme 1-acyl-sn-glycerol-3-phosphate acyltransferase converts LPA into phosphatidic acid (PA or 1,2-diacyl-sn-glycerol 3-phosphate) by esterifying an acyl-group to the sn-2 position of the glycerol backbone. PA is then transferred to the inner mitochondrial membrane to continue cardiolipin synthesis. Fourth, magnesium-dependent phosphatidate cytidylyltransferase catalyzes the conversion of PA into CDP-diacylglycerol. Fifth, CDP-diacylglycerol--glycerol-3-phosphate 3-phosphatidyltransferase synthesizes phosphatidylglycerophosphate (PGP). Sixth, phosphatidylglycerophosphatase and protein-tyrosine phosphatase dephosphorylates PGP to form phosphatidylglycerol (PG). Last, cardiolipin synthase catalyzes the synthesis of cardiolipin by transferring a phosphatidyl group from a second CDP-diacylglycerol to PG. It requires a divalent metal cation cofactor.

Reactions:
1. NADH + Dihydroxyacetone phosphate + Hydrogen Ion => NAD + Glycerol 3-phosphate; enzyme: Glycerol-3-phosphate dehydrogenase [NAD(+)], cytoplasmic (GPD1)
2. Glycerol 3-phosphate + cis-Vaccenoyl-CoA => Coenzyme A + LPA(18:1(11Z)/0:0); enzyme: Dihydroxyacetone phosphate acyltransferase (GNPAT)
3. Oleoyl-CoA + LPA(18:1(11Z)/0:0) => Coenzyme A + PA(18:1(11Z)/18:1(9Z)); enzyme: 1-acyl-sn-glycerol-3-phosphate acyltransferase delta (AGPAT4)
4. Transport: PA(18:1(11Z)/18:1(9Z)) [Mitochondrial Outer Membrane] => PA(18:1(11Z)/18:1(9Z)) [Mitochondrial Inner Membrane]
5. Cytidine triphosphate + PA(18:1(11Z)/18:1(9Z)) => CDP-DG(18:1(11Z)/18:1(9Z)) + Pyrophosphate; enzyme: Phosphatidate cytidylyltransferase 2 (CDS2); EC 2.7.7.41
6. CDP-DG(18:1(11Z)/18:1(9Z)) + Glycerol 3-phosphate => Cytidine monophosphate + PGP(18:1(11Z)/18:1(9Z)); enzyme: CDP-diacylglycerol--glycerol-3-phosphate 3-phosphatidyltransferase, mitochondrial (PGS1); EC 2.7.8.5
7. PGP(18:1(11Z)/18:1(9Z)) + Water => PG(18:1(11Z)/18:1(9Z)) + Phosphate; enzyme: Protein tyrosine phosphatase, mitochondrial 1 (PTPMT1)
8. PG(18:1(11Z)/18:1(9Z)) + CDP-DG(22:6(4Z,7Z,10Z,13Z,16Z,19Z)/16:1(9Z)) => Cytidine monophosphate + CL(18:1(11Z)/18:1(9Z)/22:6(4Z,7Z,10Z,13Z,16Z,19Z)/16:1(9Z)); enzyme: CRLS1 protein (CRLS1)

Linked pathways:
Glycolysis via Dihydroxyacetone phosphate

Proteins:
Glycerol-3-phosphate dehydrogenase [NAD(+)], cytoplasmic (GPD1, Q5EA88); Phosphatidate cytidylyltransferase 2 (CDS2, A0JNC1); Dihydroxyacetone phosphate acyltransferase (GNPAT, A4IF87); CDP-diacylglycerol--glycerol-3-phosphate 3-phosphatidyltransferase, mitochondrial (PGS1, Q2KJ28); CRLS1 protein (CRLS1, A5PJS7); Protein tyrosine phosphatase, mitochondrial 1 (PTPMT1, Q2NKZ7); 1-acyl-sn-glycerol-3-phosphate acyltransferase delta (AGPAT4, Q5E9R2)

Metabolites:
CDP-DG(18:1(11Z)/18:1(9Z)); CDP-DG(22:6(4Z,7Z,10Z,13Z,16Z,19Z)/16:1(9Z)); CL(18:1(11Z)/18:1(9Z)/22:6(4Z,7Z,10Z,13Z,16Z,19Z)/16:1(9Z)); Coenzyme A; Cytidine monophosphate; Cytidine triphosphate; Dihydroxyacetone phosphate; Glycerol 3-phosphate; Hydrogen Ion; LPA(18:1(11Z)/0:0); NAD; NADH; Oleoyl-CoA; PA(18:1(11Z)/18:1(9Z)); PG(18:1(11Z)/18:1(9Z)); PGP(18:1(11Z)/18:1(9Z)); Phosphate; Pyrophosphate; Water; cis-Vaccenoyl-CoA

References:
PMID 22409430, PMID 16305752, PMID 19393038